A KEGG organism pathway
Organism: Elizabethkingia sp. JS20170427COW (Prokaryotes > Bacteria > Bacteroidota > Elizabethkingia)
The steps and any description are KEGG's general ones. This genome's genes are matched to them by orthology.

Reaction sequence 1
Step 1: ADP => dADP. dADP + Thioredoxin disulfide + H2O <=> Thioredoxin + ADP (R02017, EC 1.17.4.1). Catalysed by ribonucleoside-diphosphate reductase alpha chain: FGE20_02680, FGE20_08970; ribonucleoside-diphosphate reductase beta chain: FGE20_02685.
Step 2: dADP <=> dATP. ATP + dADP <=> ADP + dATP (R01137, EC 2.7.4.6). Catalysed by nucleoside-diphosphate kinase: FGE20_00885.
Step 3: New starting compound: GDP => dGDP. dGDP + Thioredoxin disulfide + H2O <=> GDP + Thioredoxin (R02019, EC 1.17.4.1). Catalysed by ribonucleoside-diphosphate reductase alpha chain: FGE20_02680, FGE20_08970; ribonucleoside-diphosphate reductase beta chain: FGE20_02685.
Step 4: dGDP <=> dGTP. ATP + dGDP <=> ADP + dGTP (R01857, EC 2.7.4.6). Catalysed by nucleoside-diphosphate kinase: FGE20_00885.
Step 5: New starting compound: CDP => dCDP. dCDP + Thioredoxin disulfide + H2O <=> Thioredoxin + CDP (R02024, EC 1.17.4.1). Catalysed by ribonucleoside-diphosphate reductase alpha chain: FGE20_02680, FGE20_08970; ribonucleoside-diphosphate reductase beta chain: FGE20_02685.
Step 6: dCDP <=> dCTP. ATP + dCDP <=> ADP + dCTP (R02326, EC 2.7.4.6). Catalysed by nucleoside-diphosphate kinase: FGE20_00885.
Step 7: New starting compound: UDP <=> dUDP. dUDP + Thioredoxin disulfide + H2O <=> Thioredoxin + UDP (R02018, EC 1.17.4.1). Catalysed by ribonucleoside-diphosphate reductase alpha chain: FGE20_02680, FGE20_08970; ribonucleoside-diphosphate reductase beta chain: FGE20_02685.
Step 8: dUDP <=> dUTP. ATP + dUDP <=> ADP + dUTP (R02331, EC 2.7.4.6). Catalysed by nucleoside-diphosphate kinase: FGE20_00885.

Reaction sequence 2
Step 1: IMP => Xanthosine 5'-phosphate. IMP + NAD+ + H2O <=> Xanthosine 5'-phosphate + NADH + H+ (R01130, EC 1.1.1.205). Catalysed by IMP dehydrogenase: guaB (FGE20_06180).
Step 2: Xanthosine 5'-phosphate => GMP. ATP + Xanthosine 5'-phosphate + Ammonia <=> AMP + Diphosphate + GMP (R01230, EC 6.3.5.2). Catalysed by GMP synthase (glutamine-hydrolysing): guaA (FGE20_11125). Alternatively: ATP + Xanthosine 5'-phosphate + L-Glutamine + H2O <=> AMP + Diphosphate + GMP + L-Glutamate (R01231, EC 6.3.5.2). Catalysed by GMP synthase (glutamine-hydrolysing): guaA.
Step 3: GMP <=> GDP. ATP + GMP <=> ADP + GDP (R00332, EC 2.7.4.8). Catalysed by guanylate kinase: FGE20_03215.
Step 4: GDP <=> GTP. ATP + GDP <=> ADP + GTP (R00330, EC 2.7.4.6). Catalysed by nucleoside-diphosphate kinase: FGE20_00885.

Reaction sequence 3
Step 1: UMP <=> UDP. ATP + UMP <=> ADP + UDP (R00158, EC 2.7.4.22). Catalysed by uridylate kinase: FGE20_01735.
Step 2: UDP <=> UTP. ATP + UDP <=> ADP + UTP (R00156, EC 2.7.4.6). Catalysed by nucleoside-diphosphate kinase: FGE20_00885.
Step 3: UTP => CTP. ATP + UTP + Ammonia <=> ADP + Orthophosphate + CTP (R00571, EC 6.3.4.2). Catalysed by CTP synthase: FGE20_03250. Alternatively: ATP + UTP + L-Glutamine + H2O <=> ADP + Orthophosphate + CTP + L-Glutamate (R00573, EC 6.3.4.2). Catalysed by CTP synthase: FGE20_03250.
Step 4: CTP <=> CDP. ATP + CDP <=> ADP + CTP (R00570, EC 2.7.4.6). Catalysed by nucleoside-diphosphate kinase: FGE20_00885.

Reaction sequence 4
Step 1: IMP => N6-(1,2-Dicarboxyethyl)-AMP. GTP + IMP + L-Aspartate <=> GDP + Orthophosphate + N6-(1,2-Dicarboxyethyl)-AMP (R01135, EC 6.3.4.4). Catalysed by adenylosuccinate synthase: FGE20_09715.
Step 2: N6-(1,2-Dicarboxyethyl)-AMP => AMP. N6-(1,2-Dicarboxyethyl)-AMP <=> Fumarate + AMP (R01083, EC 4.3.2.2). Catalysed by adenylosuccinate lyase: FGE20_10635.
Step 3: AMP <=> ADP. ATP + AMP <=> 2 ADP (R00127, EC 2.7.4.3). Catalysed by adenylate kinase: FGE20_00840.
Step 4: ADP <=> ATP. ATP + NDP <=> ADP + Nucleoside triphosphate (R00331, EC 2.7.4.6). Catalysed by nucleoside-diphosphate kinase: FGE20_00885.

Reaction sequence 5 (genes listed for only part of it)
Step 1: UDP <=> dUDP. Reaction R02018 (FGE20_02680, FGE20_08970, FGE20_02685), as in step 7 of reaction sequence 1.
Step 2: dUDP <=> dUTP. Reaction R02331 (FGE20_00885), as in step 8 of reaction sequence 1.
Step 3: dUTP => dUMP. Reaction R02100. No gene is listed for this step.
Step 4: dUMP => dTMP. dUMP + 5,10-Methylenetetrahydrofolate <=> Dihydrofolate + dTMP (R02101, EC 2.1.1.45). Catalysed by thymidylate synthase: FGE20_02905.
Step 5: dTMP => dTDP. Reaction R02094. No gene is listed for this step.
Step 6: dTDP <=> dTTP. ATP + dTDP <=> ADP + dTTP (R02093, EC 2.7.4.6). Catalysed by nucleoside-diphosphate kinase: FGE20_00885.

Reaction sequence 6 (genes listed for only part of it)
Step 1: GMP => Guanosine. GMP + H2O <=> Guanosine + Orthophosphate (R01227, EC 3.1.3.5). Catalysed by 5'/3'-nucleotidase: surE (FGE20_10740).
Step 2: Guanosine <=> Guanine. Guanosine + Orthophosphate <=> Guanine + alpha-D-Ribose 1-phosphate (R02147, EC 2.4.2.1). Catalysed by purine-nucleoside phosphorylase: FGE20_03230.
Step 3: Guanine => Xanthine. Guanine + H2O <=> Xanthine + Ammonia (R01676, EC 3.5.4.3). Catalysed by guanine deaminase: FGE20_10135.
Step 4: Xanthine => Urate. Reaction R02103 or R02107. No gene is listed for this step.

Further reactions
IMP => Inosine. IMP + H2O <=> Inosine + Orthophosphate (R01126, EC 3.1.3.5). Catalysed by 5'/3'-nucleotidase: surE.
AMP => Adenosine. AMP + H2O <=> Adenosine + Orthophosphate (R00183, EC 3.1.3.5). Catalysed by 5'/3'-nucleotidase: surE.
Inosine <=> Hypoxanthine. Inosine + Orthophosphate <=> Hypoxanthine + alpha-D-Ribose 1-phosphate (R01863, EC 2.4.2.1). Catalysed by purine-nucleoside phosphorylase: FGE20_03230.
Adenine <=> AMP. AMP + Diphosphate <=> Adenine + 5-Phospho-alpha-D-ribose 1-diphosphate (R00190, EC 2.4.2.7). Catalysed by adenine phosphoribosyltransferase: FGE20_05815.
Hypoxanthine => IMP. IMP + Diphosphate <=> Hypoxanthine + 5-Phospho-alpha-D-ribose 1-diphosphate (R01132, EC 2.4.2.8). Catalysed by hypoxanthine phosphoribosyltransferase: hpt (FGE20_00845).
dGTP => Deoxyguanosine. dGTP + H2O <=> Deoxyguanosine + Triphosphate (R01856, EC 3.1.5.1). Catalysed by dGTPase: dgt (FGE20_00890).
dGMP => Deoxyguanosine. dGMP + H2O <=> Deoxyguanosine + Orthophosphate (R01968, EC 3.1.3.5). Catalysed by 5'/3'-nucleotidase: surE.
Deoxyguanosine <=> Guanine. Deoxyguanosine + Orthophosphate <=> Guanine + 2-Deoxy-D-ribose 1-phosphate (R01969, EC 2.4.2.1). Catalysed by purine-nucleoside phosphorylase: FGE20_03230.
Guanine => GMP. GMP + Diphosphate <=> Guanine + 5-Phospho-alpha-D-ribose 1-diphosphate (R01229, EC 2.4.2.8). Catalysed by hypoxanthine phosphoribosyltransferase: hpt.
dGMP <=> dGDP. ATP + dGMP <=> ADP + dGDP (R02090, EC 2.7.4.8). Catalysed by guanylate kinase: FGE20_03215.
Uracil => UMP. UMP + Diphosphate <=> Uracil + 5-Phospho-alpha-D-ribose 1-diphosphate (R00966, EC 2.4.2.9). Catalysed by uracil phosphoribosyltransferase: FGE20_03010.
UMP => Uridine. UMP + H2O <=> Uridine + Orthophosphate (R00963, EC 3.1.3.5). Catalysed by 5'/3'-nucleotidase: surE.
Uridine => UMP. ATP + Uridine <=> ADP + UMP (R00964, EC 2.7.1.48). Catalysed by uridine kinase: FGE20_00635.
Uridine => UMP. GTP + Uridine <=> GDP + UMP (R00968, EC 2.7.1.48). Catalysed by uridine kinase: FGE20_00635.
Uridine <=> Uracil. Uridine + Orthophosphate <=> Uracil + alpha-D-Ribose 1-phosphate (R01876, EC 2.4.2.3). Catalysed by uridine phosphorylase: FGE20_00915.
CMP => Cytidine. CMP + H2O <=> Cytidine + Orthophosphate (R00511, EC 3.1.3.5). Catalysed by 5'/3'-nucleotidase: surE.
Cytidine => CMP. ATP + Cytidine <=> ADP + CMP (R00513, EC 2.7.1.48). Catalysed by uridine kinase: FGE20_00635.
CMP <=> CDP. ATP + CMP <=> ADP + CDP (R00512, EC 2.7.4.25). Catalysed by CMP/dCMP kinase: FGE20_01745.
Cytidine => CMP. GTP + Cytidine <=> GDP + CMP (R00517, EC 2.7.1.48). Catalysed by uridine kinase: FGE20_00635.
Cytidine => Uridine. Cytidine + H2O <=> Uridine + Ammonia (R01878, EC 3.5.4.5). Catalysed by cytidine deaminase: cdd (FGE20_08885).
dCMP => dUMP. dCMP + H2O <=> dUMP + Ammonia (R01663, EC 3.5.4.12). Catalysed by dCMP deaminase: FGE20_04185.
dUMP => Deoxyuridine. dUMP + H2O <=> Deoxyuridine + Orthophosphate (R02102, EC 3.1.3.5). Catalysed by 5'/3'-nucleotidase: surE.
Deoxyuridine => dUMP. ATP + Deoxyuridine <=> ADP + dUMP (R02099, EC 2.7.1.21). Catalysed by thymidine kinase: FGE20_04940.
dCMP => Deoxycytidine. dCMP + H2O <=> Deoxycytidine + Orthophosphate (R01664, EC 3.1.3.5). Catalysed by 5'/3'-nucleotidase: surE.
Deoxycytidine => dCMP. ATP + Deoxycytidine <=> ADP + dCMP (R01666, EC 2.7.1.74). Catalysed by deoxyadenosine/deoxycytidine kinase: FGE20_09475.
dCMP <=> dCDP. ATP + dCMP <=> ADP + dCDP (R01665, EC 2.7.4.25). Catalysed by CMP/dCMP kinase: FGE20_01745.
Deoxycytidine => Deoxyuridine. Deoxycytidine + H2O <=> Deoxyuridine + Ammonia (R02485, EC 3.5.4.5). Catalysed by cytidine deaminase: cdd.
dTMP => Thymidine. dTMP + H2O <=> Thymidine + Orthophosphate (R01569, EC 3.1.3.5). Catalysed by 5'/3'-nucleotidase: surE.
Thymidine => dTMP. ATP + Thymidine <=> ADP + dTMP (R01567, EC 2.7.1.21). Catalysed by thymidine kinase: FGE20_04940.
dTTP => dTMP. dTTP + H2O <=> dTMP + Diphosphate (R11323, EC 3.6.1.-). Catalysed by nucleoside triphosphate pyrophosphatase: maf (FGE20_05085).
Adenosine <=> Adenine. Adenosine + Orthophosphate <=> Adenine + alpha-D-Ribose 1-phosphate (R01561, EC 2.4.2.1). Catalysed by purine-nucleoside phosphorylase: FGE20_03230.
Xanthine => Xanthosine 5'-phosphate. Xanthosine 5'-phosphate + Diphosphate <=> Xanthine + 5-Phospho-alpha-D-ribose 1-diphosphate (R02142, EC 2.4.2.8). Catalysed by hypoxanthine phosphoribosyltransferase: hpt.
Xanthosine 5'-phosphate => Xanthosine. Xanthosine 5'-phosphate + H2O <=> Xanthosine + Orthophosphate (R02719, EC 3.1.3.5). Catalysed by 5'/3'-nucleotidase: surE.
Xanthosine <=> Xanthine. Xanthosine + Orthophosphate <=> Xanthine + alpha-D-Ribose 1-phosphate (R02297, EC 2.4.2.1). Catalysed by purine-nucleoside phosphorylase: FGE20_03230.
UTP => UMP. UTP + H2O <=> UMP + Diphosphate (R00662, EC 3.6.1.-). Catalysed by nucleoside triphosphate pyrophosphatase: maf.
CTP => CMP. CTP + H2O <=> CMP + Diphosphate (R00515, EC 3.6.1.-). Catalysed by nucleoside triphosphate pyrophosphatase: maf.
XTP => Xanthosine 5'-phosphate. XTP + H2O <=> Xanthosine 5'-phosphate + Diphosphate (R02720, EC 3.6.1.66). Catalysed by XTP/dITP diphosphohydrolase: rdgB (FGE20_00120).
dIDP <=> dITP. ATP + dIDP <=> ADP + dITP (R03530, EC 2.7.4.6). Catalysed by nucleoside-diphosphate kinase: FGE20_00885.
dITP => 2'-Deoxyinosine 5'-phosphate. dITP + H2O <=> 2'-Deoxyinosine 5'-phosphate + Diphosphate (R03531, EC 3.6.1.66). Catalysed by XTP/dITP diphosphohydrolase: rdgB.
2'-Deoxyinosine 5'-phosphate => Deoxyinosine. 2'-Deoxyinosine 5'-phosphate + H2O <=> Deoxyinosine + Orthophosphate (R12958, EC 3.1.3.5). Catalysed by 5'/3'-nucleotidase: surE.
Deoxyinosine <=> Hypoxanthine. Deoxyinosine + Orthophosphate <=> Hypoxanthine + 2-Deoxy-D-ribose 1-phosphate (R02748, EC 2.4.2.1). Catalysed by purine-nucleoside phosphorylase: FGE20_03230.
IDP <=> ITP. ATP + IDP <=> ADP + ITP (R00722, EC 2.7.4.6). Catalysed by nucleoside-diphosphate kinase: FGE20_00885.
dAMP <=> dADP. ATP + dAMP <=> ADP + dADP (R01547, EC 2.7.4.3). Catalysed by adenylate kinase: FGE20_00840.
dAMP => Deoxyadenosine. dAMP + H2O <=> Deoxyadenosine + Orthophosphate (R02088, EC 3.1.3.5). Catalysed by 5'/3'-nucleotidase: surE.
Deoxyadenosine => dAMP. ATP + Deoxyadenosine <=> ADP + dAMP (R02089, EC 2.7.1.76). Catalysed by deoxyadenosine/deoxycytidine kinase: FGE20_09475.
Deoxyadenosine <=> Adenine. Deoxyadenosine + Orthophosphate <=> Adenine + 2-Deoxy-D-ribose 1-phosphate (R02557, EC 2.4.2.1). Catalysed by purine-nucleoside phosphorylase: FGE20_03230.

Name of this pathway: Nucleotide metabolism - Elizabethkingia sp. JS20170427COW
KEGG pathway elt01232
Class: Pathway map

Modules complete in this genome
Adenine ribonucleotide biosynthesis, IMP => ADP,ATP (M00049)
Guanine ribonucleotide biosynthesis, IMP => GDP,GTP (M00050)
Pyrimidine ribonucleotide biosynthesis, UMP => UDP/UTP,CDP/CTP (M00052)
Deoxyribonucleotide biosynthesis, ADP/GDP/CDP/UDP => dATP/dGTP/dCTP/dUTP (M00053)
